Metabolic pathways - Listeria monocytogenes WSLC1042 (serotype 4b) (part 1 of 6)
KEGG pathway lmox01100
Organism: Listeria monocytogenes WSLC1042 (serotype 4b) (Prokaryotes > Bacteria > Bacilli > Listeria)
Projected from a reference pathway through KEGG orthologs, so not all of it need apply to this organism.
Class: Pathway map

Fatty acid biosynthesis, elongation (module M00083, complete in this genome):
1) Acetyl-[acyl-carrier protein] + Malonyl-[acyl-carrier protein] <=> Acetoacetyl-[acp]. Acetyl-[acyl-carrier protein] + Malonyl-[acyl-carrier protein] <=> Acetoacetyl-[acp] + CO2 + Acyl-carrier protein (R04355, EC 2.3.1.179). Catalysed by 3-oxoacyl-[acyl-carrier-protein] synthase II: AX24_08915.
2) Acetoacetyl-[acp] <=> (3R)-3-Hydroxybutanoyl-[acyl-carrier protein]. (3R)-3-Hydroxybutanoyl-[acyl-carrier protein] + NADP+ <=> Acetoacetyl-[acp] + NADPH + H+ (R04533, EC 1.1.1.100). Catalysed by 3-oxoacyl-[acyl-carrier protein] reductase: fabG (AX24_04450), AX24_06800, AX24_12270.
3) (3R)-3-Hydroxybutanoyl-[acyl-carrier protein] <=> But-2-enoyl-[acyl-carrier protein]. (3R)-3-Hydroxybutanoyl-[acyl-carrier protein] <=> But-2-enoyl-[acyl-carrier protein] + H2O (R04428, EC 4.2.1.59). Catalysed by 3-hydroxyacyl-[acyl-carrier-protein] dehydratase: AX24_10565.
4) But-2-enoyl-[acyl-carrier protein] <=> Butyryl-[acp]. Butyryl-[acp] + NAD+ <=> But-2-enoyl-[acyl-carrier protein] + NADH + H+ (R04429, EC 1.3.1.9). Catalysed by enoyl-[acyl-carrier protein] reductase I: AX24_02230; enoyl-[acyl-carrier protein] reductase II: AX24_01365. Alternatively: Butyryl-[acp] + NADP+ <=> But-2-enoyl-[acyl-carrier protein] + NADPH + H+ (R04430, EC 1.3.1.10, 1.3.1.104). Catalysed by enoyl-[acyl-carrier protein] reductase I: AX24_02230; enoyl-[acyl-carrier protein] reductase III: AX24_06135.
5) Butyryl-[acp] + Malonyl-[acyl-carrier protein] <=> 3-Oxohexanoyl-[acp]. Butyryl-[acp] + Malonyl-[acyl-carrier protein] <=> 3-Oxohexanoyl-[acp] + CO2 + Acyl-carrier protein (R04952, EC 2.3.1.179). Catalysed by 3-oxoacyl-[acyl-carrier-protein] synthase II: AX24_08915.
6) 3-Oxohexanoyl-[acp] <=> (3R)-3-Hydroxyhexanoyl-[acyl-carrier protein]. (3R)-3-Hydroxyhexanoyl-[acyl-carrier protein] + NADP+ <=> 3-Oxohexanoyl-[acp] + NADPH + H+ (R04953, EC 1.1.1.100). Catalysed by 3-oxoacyl-[acyl-carrier protein] reductase: fabG, AX24_06800, AX24_12270.
7) (3R)-3-Hydroxyhexanoyl-[acyl-carrier protein] <=> trans-Hex-2-enoyl-[acp]. (3R)-3-Hydroxyhexanoyl-[acyl-carrier protein] <=> trans-Hex-2-enoyl-[acp] + H2O (R04954, EC 4.2.1.59). Catalysed by 3-hydroxyacyl-[acyl-carrier-protein] dehydratase: AX24_10565.
8) trans-Hex-2-enoyl-[acp] <=> Hexanoyl-[acp]. Hexanoyl-[acp] + NAD+ <=> trans-Hex-2-enoyl-[acp] + NADH + H+ (R04955, EC 1.3.1.9). Catalysed by enoyl-[acyl-carrier protein] reductase I: AX24_02230; enoyl-[acyl-carrier protein] reductase II: AX24_01365. Alternatively: Hexanoyl-[acp] + NADP+ <=> trans-Hex-2-enoyl-[acp] + NADPH + H+ (R04956, EC 1.3.1.10, 1.3.1.104). Catalysed by enoyl-[acyl-carrier protein] reductase I: AX24_02230; enoyl-[acyl-carrier protein] reductase III: AX24_06135.
9) Hexanoyl-[acp] + Malonyl-[acyl-carrier protein] <=> 3-Oxooctanoyl-[acp]. Hexanoyl-[acp] + Malonyl-[acyl-carrier protein] <=> 3-Oxooctanoyl-[acp] + CO2 + Acyl-carrier protein (R04957, EC 2.3.1.179). Catalysed by 3-oxoacyl-[acyl-carrier-protein] synthase II: AX24_08915.
10) 3-Oxooctanoyl-[acp] <=> (3R)-3-Hydroxyoctanoyl-[acyl-carrier protein]. (3R)-3-Hydroxyoctanoyl-[acyl-carrier protein] + NADP+ <=> 3-Oxooctanoyl-[acp] + NADPH + H+ (R04536, EC 1.1.1.100). Catalysed by 3-oxoacyl-[acyl-carrier protein] reductase: fabG, AX24_06800, AX24_12270.
11) (3R)-3-Hydroxyoctanoyl-[acyl-carrier protein] <=> trans-Oct-2-enoyl-[acp]. (3R)-3-Hydroxyoctanoyl-[acyl-carrier protein] <=> trans-Oct-2-enoyl-[acp] + H2O (R04537, EC 4.2.1.59). Catalysed by 3-hydroxyacyl-[acyl-carrier-protein] dehydratase: AX24_10565.
12) trans-Oct-2-enoyl-[acp] <=> Octanoyl-[acp]. Octanoyl-[acp] + NAD+ <=> trans-Oct-2-enoyl-[acp] + NADH + H+ (R04958, EC 1.3.1.9). Catalysed by enoyl-[acyl-carrier protein] reductase I: AX24_02230; enoyl-[acyl-carrier protein] reductase II: AX24_01365. Alternatively: Octanoyl-[acp] + NADP+ <=> trans-Oct-2-enoyl-[acp] + NADPH + H+ (R04959, EC 1.3.1.10, 1.3.1.104). Catalysed by enoyl-[acyl-carrier protein] reductase I: AX24_02230; enoyl-[acyl-carrier protein] reductase III: AX24_06135.
13) Octanoyl-[acp] + Malonyl-[acyl-carrier protein] <=> 3-Oxodecanoyl-[acp]. Octanoyl-[acp] + Malonyl-[acyl-carrier protein] <=> 3-Oxodecanoyl-[acp] + CO2 + Acyl-carrier protein (R04960, EC 2.3.1.179). Catalysed by 3-oxoacyl-[acyl-carrier-protein] synthase II: AX24_08915.
14) 3-Oxodecanoyl-[acp] <=> (3R)-3-Hydroxydecanoyl-[acyl-carrier protein]. (3R)-3-Hydroxydecanoyl-[acyl-carrier protein] + NADP+ <=> 3-Oxodecanoyl-[acp] + NADPH (R04534, EC 1.1.1.100). Catalysed by 3-oxoacyl-[acyl-carrier protein] reductase: fabG, AX24_06800, AX24_12270.
15) (3R)-3-Hydroxydecanoyl-[acyl-carrier protein] <=> trans-Dec-2-enoyl-[acp]. (3R)-3-Hydroxydecanoyl-[acyl-carrier protein] <=> trans-Dec-2-enoyl-[acp] + H2O (R04535, EC 4.2.1.59). Catalysed by 3-hydroxyacyl-[acyl-carrier-protein] dehydratase: AX24_10565.
16) trans-Dec-2-enoyl-[acp] <=> Decanoyl-[acp]. Decanoyl-[acp] + NAD+ <=> trans-Dec-2-enoyl-[acp] + NADH + H+ (R04961, EC 1.3.1.9). Catalysed by enoyl-[acyl-carrier protein] reductase I: AX24_02230; enoyl-[acyl-carrier protein] reductase II: AX24_01365. Alternatively: Decanoyl-[acp] + NADP+ <=> trans-Dec-2-enoyl-[acp] + NADPH + H+ (R04962, EC 1.3.1.10, 1.3.1.104). Catalysed by enoyl-[acyl-carrier protein] reductase I: AX24_02230; enoyl-[acyl-carrier protein] reductase III: AX24_06135.
17) Decanoyl-[acp] + Malonyl-[acyl-carrier protein] <=> 3-Oxododecanoyl-[acp]. Decanoyl-[acp] + Malonyl-[acyl-carrier protein] <=> 3-Oxododecanoyl-[acp] + CO2 + Acyl-carrier protein (R04963, EC 2.3.1.179). Catalysed by 3-oxoacyl-[acyl-carrier-protein] synthase II: AX24_08915.
18) 3-Oxododecanoyl-[acp] <=> (3R)-3-Hydroxydodecanoyl-[acyl-carrier protein]. (3R)-3-Hydroxydodecanoyl-[acyl-carrier protein] + NADP+ <=> 3-Oxododecanoyl-[acp] + NADPH + H+ (R04964, EC 1.1.1.100). Catalysed by 3-oxoacyl-[acyl-carrier protein] reductase: fabG, AX24_06800, AX24_12270.
19) (3R)-3-Hydroxydodecanoyl-[acyl-carrier protein] <=> trans-Dodec-2-enoyl-[acp]. (3R)-3-Hydroxydodecanoyl-[acyl-carrier protein] <=> trans-Dodec-2-enoyl-[acp] + H2O (R04965, EC 4.2.1.59). Catalysed by 3-hydroxyacyl-[acyl-carrier-protein] dehydratase: AX24_10565.
20) trans-Dodec-2-enoyl-[acp] <=> Dodecanoyl-[acyl-carrier protein]. Dodecanoyl-[acyl-carrier protein] + NAD+ <=> trans-Dodec-2-enoyl-[acp] + NADH + H+ (R04724, EC 1.3.1.9). Catalysed by enoyl-[acyl-carrier protein] reductase I: AX24_02230; enoyl-[acyl-carrier protein] reductase II: AX24_01365. Alternatively: Dodecanoyl-[acyl-carrier protein] + NADP+ <=> trans-Dodec-2-enoyl-[acp] + NADPH + H+ (R04725, EC 1.3.1.10, 1.3.1.104). Catalysed by enoyl-[acyl-carrier protein] reductase I: AX24_02230; enoyl-[acyl-carrier protein] reductase III: AX24_06135.
21) Dodecanoyl-[acyl-carrier protein] + Malonyl-[acyl-carrier protein] <=> 3-Oxotetradecanoyl-[acp]. Dodecanoyl-[acyl-carrier protein] + Malonyl-[acyl-carrier protein] <=> 3-Oxotetradecanoyl-[acp] + CO2 + Acyl-carrier protein (R04726, EC 2.3.1.179). Catalysed by 3-oxoacyl-[acyl-carrier-protein] synthase II: AX24_08915.
22) 3-Oxotetradecanoyl-[acp] <=> (3R)-3-Hydroxytetradecanoyl-[acyl-carrier protein]. (3R)-3-Hydroxytetradecanoyl-[acyl-carrier protein] + NADP+ <=> 3-Oxotetradecanoyl-[acp] + NADPH + H+ (R04566, EC 1.1.1.100). Catalysed by 3-oxoacyl-[acyl-carrier protein] reductase: fabG, AX24_06800, AX24_12270.
23) (3R)-3-Hydroxytetradecanoyl-[acyl-carrier protein] <=> trans-Tetradec-2-enoyl-[acp]. (3R)-3-Hydroxytetradecanoyl-[acyl-carrier protein] <=> trans-Tetradec-2-enoyl-[acp] + H2O (R04568, EC 4.2.1.59). Catalysed by 3-hydroxyacyl-[acyl-carrier-protein] dehydratase: AX24_10565.
24) trans-Tetradec-2-enoyl-[acp] <=> Tetradecanoyl-[acp]. Tetradecanoyl-[acp] + NAD+ <=> trans-Tetradec-2-enoyl-[acp] + NADH + H+ (R04966, EC 1.3.1.9). Catalysed by enoyl-[acyl-carrier protein] reductase I: AX24_02230; enoyl-[acyl-carrier protein] reductase II: AX24_01365. Alternatively: Tetradecanoyl-[acp] + NADP+ <=> trans-Tetradec-2-enoyl-[acp] + NADPH + H+ (R04967, EC 1.3.1.10, 1.3.1.104). Catalysed by enoyl-[acyl-carrier protein] reductase I: AX24_02230; enoyl-[acyl-carrier protein] reductase III: AX24_06135.
25) Tetradecanoyl-[acp] + Malonyl-[acyl-carrier protein] <=> 3-Oxohexadecanoyl-[acp]. Tetradecanoyl-[acp] + Malonyl-[acyl-carrier protein] <=> 3-Oxohexadecanoyl-[acp] + CO2 + Acyl-carrier protein (R04968, EC 2.3.1.179). Catalysed by 3-oxoacyl-[acyl-carrier-protein] synthase II: AX24_08915.
26) 3-Oxohexadecanoyl-[acp] <=> (3R)-3-Hydroxypalmitoyl-[acyl-carrier protein]. (3R)-3-Hydroxypalmitoyl-[acyl-carrier protein] + NADP+ <=> 3-Oxohexadecanoyl-[acp] + NADPH + H+ (R04543, EC 1.1.1.100). Catalysed by 3-oxoacyl-[acyl-carrier protein] reductase: fabG, AX24_06800, AX24_12270.
27) (3R)-3-Hydroxypalmitoyl-[acyl-carrier protein] <=> trans-Hexadec-2-enoyl-[acp]. (3R)-3-Hydroxypalmitoyl-[acyl-carrier protein] <=> trans-Hexadec-2-enoyl-[acp] + H2O (R04544, EC 4.2.1.59). Catalysed by 3-hydroxyacyl-[acyl-carrier-protein] dehydratase: AX24_10565.
28) trans-Hexadec-2-enoyl-[acp] <=> Hexadecanoyl-[acp]. Hexadecanoyl-[acp] + NAD+ <=> trans-Hexadec-2-enoyl-[acp] + NADH + H+ (R04969, EC 1.3.1.9). Catalysed by enoyl-[acyl-carrier protein] reductase I: AX24_02230; enoyl-[acyl-carrier protein] reductase II: AX24_01365. Alternatively: Hexadecanoyl-[acp] + NADP+ <=> trans-Hexadec-2-enoyl-[acp] + NADPH + H+ (R04970, EC 1.3.1.10, 1.3.1.104). Catalysed by enoyl-[acyl-carrier protein] reductase I: AX24_02230; enoyl-[acyl-carrier protein] reductase III: AX24_06135.

Cobalamin biosynthesis, anaerobic, uroporphyrinogen III => sirohydrochlorin => cobyrinate a,c-diamide (module M00924, complete in this genome):
1) Uroporphyrinogen III <=> Precorrin 2. 2 S-Adenosyl-L-methionine + Uroporphyrinogen III <=> 2 S-Adenosyl-L-homocysteine + Precorrin 2 (R03194, EC 2.1.1.107). Catalysed by uroporphyrinogen III methyltransferase / synthase: AX24_03385.
2) Precorrin 2 <=> Sirohydrochlorin. Precorrin 2 + NAD+ <=> Sirohydrochlorin + NADH + H+ (R03947, EC 1.3.1.76). Catalysed by precorrin-2 dehydrogenase: AX24_03070.
3) Sirohydrochlorin <=> Cobalt-sirohydrochlorin. Sirohydrochlorin + Cobalt ion <=> Cobalt-sirohydrochlorin + 2 H+ (R05807, EC 4.99.1.3). Catalysed by sirohydrochlorin cobaltochelatase: AX24_03390.
4) Cobalt-sirohydrochlorin <=> Cobalt-factor III. Cobalt-sirohydrochlorin + S-Adenosyl-L-methionine <=> Cobalt-factor III + S-Adenosyl-L-homocysteine (R05808, EC 2.1.1.151). Catalysed by precorrin-2/cobalt-factor-2 C20-methyltransferase: AX24_03395.
5) Cobalt-factor III <=> Cobalt-precorrin 4. S-Adenosyl-L-methionine + Cobalt-factor III + Reduced acceptor <=> S-Adenosyl-L-homocysteine + Cobalt-precorrin 4 + Acceptor (R11580, EC 2.1.1.272). Catalysed by precorrin-3B C17-methyltransferase / cobalt-factor III methyltransferase: cbiH (AX24_03375).
6) Cobalt-precorrin 4 <=> Cobalt-precorrin 5A. Cobalt-precorrin 4 + S-Adenosyl-L-methionine <=> Cobalt-precorrin 5A + S-Adenosyl-L-homocysteine (R05810, EC 2.1.1.271). Catalysed by precorrin-4/cobalt-precorrin-4 C11-methyltransferase: cbiF (AX24_03365).
7) Cobalt-precorrin 5A <=> Cobalt-precorrin 5B. Cobalt-precorrin 5A + H2O <=> Cobalt-precorrin 5B + Acetaldehyde (R07772, EC 3.7.1.12). Catalysed by cobalt-precorrin 5A hydrolase: AX24_03370.
8) Cobalt-precorrin 5B <=> Cobalt-precorrin 6. Cobalt-precorrin 5B + S-Adenosyl-L-methionine <=> Cobalt-precorrin 6 + S-Adenosyl-L-homocysteine (R07773, EC 2.1.1.195). Catalysed by cobalt-precorrin-5B (C1)-methyltransferase: AX24_03350.
9) Cobalt-precorrin 6 <=> Cobalt-dihydro-precorrin 6. Cobalt-precorrin 6 + NADH + H+ <=> Cobalt-dihydro-precorrin 6 + NAD+ (R05812, EC 1.3.1.106). Catalysed by precorrin-6A/cobalt-precorrin-6A reductase: AX24_03380.
10) Cobalt-dihydro-precorrin 6 <=> Cobalt-precorrin 7. Cobalt-dihydro-precorrin 6 + S-Adenosyl-L-methionine <=> Cobalt-precorrin 7 + S-Adenosyl-L-homocysteine + CO2 (R07774, EC 2.1.1.196). Catalysed by cobalt-precorrin-6B (C15)-methyltransferase: AX24_03360.
11) Cobalt-precorrin 7 <=> Cobalt-precorrin 8. Cobalt-precorrin 7 + S-Adenosyl-L-methionine <=> Cobalt-precorrin 8 + S-Adenosyl-L-homocysteine (R07775, EC 2.1.1.289). Catalysed by cobalt-precorrin-7 (C5)-methyltransferase: AX24_03355.
12) Cobalt-precorrin 8 <=> Cobyrinate (R05814, EC 5.4.99.60). Catalysed by precorrin-8X/cobalt-precorrin-8 methylmutase: cbiC (AX24_03345).
13) Cobyrinate <=> Cob(II)yrinate a,c diamide. Cobyrinate + 2 L-Glutamine + 2 ATP + 2 H2O <=> Cob(II)yrinate a,c diamide + 2 L-Glutamate + 2 ADP + 2 Orthophosphate (R05815, EC 6.3.5.11). Catalysed by cobyrinic acid a,c-diamide synthase: AX24_03335.

Tetrahydrofolate biosynthesis, GTP => THF (module M00126, complete in this genome):
1) GTP <=> Formamidopyrimidine nucleoside triphosphate. GTP + H2O <=> Formamidopyrimidine nucleoside triphosphate (R00428, EC 3.5.4.16). Catalysed by GTP cyclohydrolase IA: AX24_07440.
2) Formamidopyrimidine nucleoside triphosphate <=> 2,5-Diaminopyrimidine nucleoside triphosphate. Formamidopyrimidine nucleoside triphosphate + H2O <=> 2,5-Diaminopyrimidine nucleoside triphosphate + Formate (R05046, EC 3.5.4.16). Catalysed by GTP cyclohydrolase IA: AX24_07440.
3) 2,5-Diaminopyrimidine nucleoside triphosphate <=> 2,5-Diamino-6-(5'-triphosphoryl-3',4'-trihydroxy-2'-oxopentyl)-amino-4-oxopyrimidine (R05048, EC 3.5.4.16). Catalysed by GTP cyclohydrolase IA: AX24_07440.
4) 2,5-Diamino-6-(5'-triphosphoryl-3',4'-trihydroxy-2'-oxopentyl)-amino-4-oxopyrimidine <=> 7,8-Dihydroneopterin 3'-triphosphate. 7,8-Dihydroneopterin 3'-triphosphate + H2O <=> 2,5-Diamino-6-(5'-triphosphoryl-3',4'-trihydroxy-2'-oxopentyl)-amino-4-oxopyrimidine (R04639, EC 3.5.4.16). Catalysed by GTP cyclohydrolase IA: AX24_07440.
5) 7,8-Dihydroneopterin 3'-triphosphate <=> Dihydroneopterin phosphate. 7,8-Dihydroneopterin 3'-triphosphate + H2O <=> Dihydroneopterin phosphate + Diphosphate (R04638, EC 3.6.1.67). Catalysed by dihydroneopterin triphosphate diphosphatase: AX24_11575.
6) Dihydroneopterin phosphate <=> 7,8-Dihydroneopterin. Reaction R04621. No gene is listed for this step.
7) 7,8-Dihydroneopterin <=> 6-(Hydroxymethyl)-7,8-dihydropterin. 7,8-Dihydroneopterin <=> Glycolaldehyde + 6-(Hydroxymethyl)-7,8-dihydropterin (R03504, EC 4.1.2.25). Catalysed by 7,8-dihydroneopterin aldolase/epimerase/oxygenase: AX24_13755.
8) 6-(Hydroxymethyl)-7,8-dihydropterin <=> 6-Hydroxymethyl-7,8-dihydropterin diphosphate. ATP + 6-(Hydroxymethyl)-7,8-dihydropterin <=> AMP + 6-Hydroxymethyl-7,8-dihydropterin diphosphate (R03503, EC 2.7.6.3). Catalysed by 2-amino-4-hydroxy-6-hydroxymethyldihydropteridine diphosphokinase: AX24_13760.
9) From the product of step 7: 6-(Hydroxymethyl)-7,8-dihydropterin <=> Dihydropteroate. 6-(Hydroxymethyl)-7,8-dihydropterin + 4-Aminobenzoate <=> Dihydropteroate + H2O (R03066, EC 2.5.1.15). Catalysed by dihydropteroate synthase: AX24_13750.
10) From the product of step 8: 6-Hydroxymethyl-7,8-dihydropterin diphosphate <=> Dihydropteroate. 6-Hydroxymethyl-7,8-dihydropterin diphosphate + 4-Aminobenzoate <=> Diphosphate + Dihydropteroate (R03067, EC 2.5.1.15). Catalysed by dihydropteroate synthase: AX24_13750.
11) Dihydropteroate <=> Dihydrofolate. ATP + Dihydropteroate + L-Glutamate <=> ADP + Orthophosphate + Dihydrofolate (R02237, EC 6.3.2.12, 6.3.2.17). Catalysed by dihydrofolate synthase / folylpolyglutamate synthase: AX24_05270.
12) Dihydrofolate <=> Tetrahydrofolate. Tetrahydrofolate + NAD+ <=> Dihydrofolate + NADH + H+ (R00936, EC 1.5.1.3). Catalysed by dihydrofolate reductase: AX24_07135. Alternatively: Tetrahydrofolate + NADP+ <=> Dihydrofolate + NADPH + H+ (R00939, EC 1.5.1.3). Catalysed by dihydrofolate reductase: AX24_07135.

Pentose phosphate pathway (Pentose phosphate cycle) (module M00004, complete in this genome):
1) beta-D-Glucose 6-phosphate <=> D-Glucono-1,5-lactone 6-phosphate. beta-D-Glucose 6-phosphate + NADP+ <=> D-Glucono-1,5-lactone 6-phosphate + NADPH + H+ (R02736, EC 1.1.1.363, 1.1.1.49). Catalysed by glucose-6-phosphate 1-dehydrogenase: AX24_07645. Alternatively: beta-D-Glucose 6-phosphate + NAD+ <=> D-Glucono-1,5-lactone 6-phosphate + NADH + H+ (R10907, EC 1.1.1.363). Catalysed by glucose-6-phosphate 1-dehydrogenase: AX24_07645.
2) D-Glucono-1,5-lactone 6-phosphate <=> 6-Phospho-D-gluconate. D-Glucono-1,5-lactone 6-phosphate + H2O <=> 6-Phospho-D-gluconate (R02035, EC 3.1.1.31). Catalysed by 6-phosphogluconolactonase: AX24_00070.
3) 6-Phospho-D-gluconate <=> D-Ribulose 5-phosphate. 6-Phospho-D-gluconate + NADP+ <=> D-Ribulose 5-phosphate + CO2 + NADPH + H+ (R01528, EC 1.1.1.44). Catalysed by 6-phosphogluconate dehydrogenase: AX24_04350. Alternatively: 6-Phospho-D-gluconate + NAD+ <=> D-Ribulose 5-phosphate + CO2 + NADH + H+ (R10221, EC 1.1.1.343). Catalysed by 6-phosphogluconate dehydrogenase: AX24_04350.
4) D-Ribulose 5-phosphate <=> D-Xylulose 5-phosphate (R01529, EC 5.1.3.1). Catalysed by ribulose-phosphate 3-epimerase: AX24_06855, AX24_11350, AX24_11360, AX24_15410, AX24_15440.
5) From the product of step 3: D-Ribulose 5-phosphate <=> D-Ribose 5-phosphate. D-Ribose 5-phosphate <=> D-Ribulose 5-phosphate (R01056, EC 5.3.1.6). Catalysed by ribose 5-phosphate isomerase A: AX24_02260; ribose 5-phosphate isomerase B: AX24_11365, AX24_11430, AX24_14510, AX24_15405.
6) D-Ribose 5-phosphate + D-Xylulose 5-phosphate <=> Sedoheptulose 7-phosphate + D-Glyceraldehyde 3-phosphate. Sedoheptulose 7-phosphate + D-Glyceraldehyde 3-phosphate <=> D-Ribose 5-phosphate + D-Xylulose 5-phosphate (R01641, EC 2.2.1.1). Catalysed by transketolase: AX24_02555, AX24_02560, AX24_03985, AX24_11355, AX24_14495.
7) Sedoheptulose 7-phosphate + D-Glyceraldehyde 3-phosphate <=> D-Erythrose 4-phosphate + D-Fructose 6-phosphate (R08575, EC 2.2.1.2). Catalysed by transaldolase: AX24_11850, AX24_14500.
8) D-Erythrose 4-phosphate + D-Xylulose 5-phosphate <=> D-Fructose 6-phosphate + D-Glyceraldehyde 3-phosphate. D-Fructose 6-phosphate + D-Glyceraldehyde 3-phosphate <=> D-Erythrose 4-phosphate + D-Xylulose 5-phosphate (R01067, EC 2.2.1.1). Catalysed by transketolase: AX24_02555, AX24_02560, AX24_03985, AX24_11355, AX24_14495.
9) D-Fructose 6-phosphate <=> alpha-D-Glucose 6-phosphate. alpha-D-Glucose 6-phosphate <=> D-Fructose 6-phosphate (R13199, EC 5.3.1.9). Catalysed by glucose-6-phosphate isomerase: AX24_09730.
10) alpha-D-Glucose 6-phosphate <=> beta-D-Glucose 6-phosphate (R02739, EC 5.3.1.9). Catalysed by glucose-6-phosphate isomerase: AX24_09730.

Valine/isoleucine biosynthesis, pyruvate => valine / 2-oxobutanoate => isoleucine (module M00019, complete in this genome):
1) Pyruvate <=> (S)-2-Acetolactate. (S)-2-Acetolactate + CO2 <=> 2 Pyruvate (R00226, EC 2.2.1.6). Catalysed by acetolactate synthase I/II/III large subunit: AX24_07680, AX24_07800; acetolactate synthase I/III small subunit: AX24_07685.
2) (S)-2-Acetolactate <=> 3-Hydroxy-3-methyl-2-oxobutanoic acid (R05071, EC 1.1.1.86). Catalysed by ketol-acid reductoisomerase: AX24_07695.
3) 3-Hydroxy-3-methyl-2-oxobutanoic acid => (R)-2,3-Dihydroxy-3-methylbutanoate. (R)-2,3-Dihydroxy-3-methylbutanoate + NADP+ <=> 3-Hydroxy-3-methyl-2-oxobutanoic acid + NADPH + H+ (R04440, EC 1.1.1.86). Catalysed by ketol-acid reductoisomerase: AX24_07695.
* Alternative to steps 2-3: (S)-2-Acetolactate => (R)-2,3-Dihydroxy-3-methylbutanoate. (R)-2,3-Dihydroxy-3-methylbutanoate + NADP+ <=> (S)-2-Acetolactate + NADPH + H+ (R04439, EC 1.1.1.86). Catalysed by ketol-acid reductoisomerase: AX24_07695.
4) (R)-2,3-Dihydroxy-3-methylbutanoate <=> 3-Methyl-2-oxobutanoic acid. (R)-2,3-Dihydroxy-3-methylbutanoate <=> 3-Methyl-2-oxobutanoic acid + H2O (R04441, EC 4.2.1.9). Catalysed by dihydroxy-acid dehydratase: AX24_07675.
5) 3-Methyl-2-oxobutanoic acid <=> L-Valine. L-Valine + 2-Oxoglutarate <=> 3-Methyl-2-oxobutanoic acid + L-Glutamate (R01214, EC 2.6.1.42). Catalysed by branched-chain amino acid aminotransferase: AX24_02275.
6) New starting compound: 2-Oxobutanoate <=> (S)-2-Aceto-2-hydroxybutanoate. Pyruvate + 2-Oxobutanoate <=> (S)-2-Aceto-2-hydroxybutanoate + CO2 (R08648, EC 2.2.1.6). Catalysed by acetolactate synthase I/II/III large subunit: AX24_07680, AX24_07800; acetolactate synthase I/III small subunit: AX24_07685.
7) (S)-2-Aceto-2-hydroxybutanoate <=> (R)-3-Hydroxy-3-methyl-2-oxopentanoate (R05069, EC 1.1.1.86). Catalysed by ketol-acid reductoisomerase: AX24_07695.
8) (R)-3-Hydroxy-3-methyl-2-oxopentanoate => (R)-2,3-Dihydroxy-3-methylpentanoate. (R)-2,3-Dihydroxy-3-methylpentanoate + NADP+ <=> (R)-3-Hydroxy-3-methyl-2-oxopentanoate + NADPH + H+ (R05068, EC 1.1.1.86). Catalysed by ketol-acid reductoisomerase: AX24_07695.
9) (R)-2,3-Dihydroxy-3-methylpentanoate <=> (S)-3-Methyl-2-oxopentanoic acid. (R)-2,3-Dihydroxy-3-methylpentanoate <=> (S)-3-Methyl-2-oxopentanoic acid + H2O (R05070, EC 4.2.1.9). Catalysed by dihydroxy-acid dehydratase: AX24_07675.
10) (S)-3-Methyl-2-oxopentanoic acid <=> L-Isoleucine. L-Isoleucine + 2-Oxoglutarate <=> (S)-3-Methyl-2-oxopentanoic acid + L-Glutamate (R02199, EC 2.6.1.42). Catalysed by branched-chain amino acid aminotransferase: AX24_02275.

De novo purine biosynthesis, PRPP + glutamine => IMP (module M00048, complete in this genome):
1) 5-Phospho-alpha-D-ribose 1-diphosphate + L-Glutamine <=> 5-Phosphoribosylamine. 5-Phosphoribosylamine + Diphosphate + L-Glutamate <=> L-Glutamine + 5-Phospho-alpha-D-ribose 1-diphosphate + H2O (R01072, EC 2.4.2.14). Catalysed by amidophosphoribosyltransferase: AX24_06570.
2) 5-Phosphoribosylamine <=> 5'-Phosphoribosylglycinamide. ATP + 5-Phosphoribosylamine + Glycine <=> ADP + Orthophosphate + 5'-Phosphoribosylglycinamide (R04144, EC 6.3.4.13). Catalysed by phosphoribosylamine---glycine ligase: AX24_06550.
3) 5'-Phosphoribosylglycinamide <=> 5'-Phosphoribosyl-N-formylglycinamide. 10-Formyltetrahydrofolate + 5'-Phosphoribosylglycinamide <=> Tetrahydrofolate + 5'-Phosphoribosyl-N-formylglycinamide (R04325, EC 2.1.2.2). Catalysed by phosphoribosylglycinamide formyltransferase 1: AX24_06560.
4) 5'-Phosphoribosyl-N-formylglycinamide <=> 2-(Formamido)-N1-(5'-phosphoribosyl)acetamidine. ATP + 5'-Phosphoribosyl-N-formylglycinamide + L-Glutamine + H2O <=> ADP + Orthophosphate + 2-(Formamido)-N1-(5'-phosphoribosyl)acetamidine + L-Glutamate (R04463, EC 6.3.5.3). Catalysed by phosphoribosylformylglycinamidine synthase subunit PurS: AX24_06585; phosphoribosylformylglycinamidine synthase subunit PurQ / glutaminase: AX24_06580; phosphoribosylformylglycinamidine synthase subunit PurL: AX24_06575.
5) 2-(Formamido)-N1-(5'-phosphoribosyl)acetamidine <=> Aminoimidazole ribotide. ATP + 2-(Formamido)-N1-(5'-phosphoribosyl)acetamidine <=> ADP + Orthophosphate + Aminoimidazole ribotide (R04208, EC 6.3.3.1). Catalysed by phosphoribosylformylglycinamidine cyclo-ligase: AX24_06565.
6) Aminoimidazole ribotide <=> 5-Carboxyamino-1-(5-phospho-D-ribosyl)imidazole. ATP + Aminoimidazole ribotide + HCO3- <=> ADP + Orthophosphate + 5-Carboxyamino-1-(5-phospho-D-ribosyl)imidazole (R07404, EC 6.3.4.18). Catalysed by 5-(carboxyamino)imidazole ribonucleotide synthase: AX24_06600.
7) 5-Carboxyamino-1-(5-phospho-D-ribosyl)imidazole <=> 1-(5-Phospho-D-ribosyl)-5-amino-4-imidazolecarboxylate (R07405, EC 5.4.99.18). Catalysed by 5-(carboxyamino)imidazole ribonucleotide mutase: AX24_06605.
8) 1-(5-Phospho-D-ribosyl)-5-amino-4-imidazolecarboxylate <=> 1-(5'-Phosphoribosyl)-5-amino-4-(N-succinocarboxamide)-imidazole. ATP + 1-(5-Phospho-D-ribosyl)-5-amino-4-imidazolecarboxylate + L-Aspartate <=> ADP + Orthophosphate + 1-(5'-Phosphoribosyl)-5-amino-4-(N-succinocarboxamide)-imidazole (R04591, EC 6.3.2.6). Catalysed by phosphoribosylaminoimidazole-succinocarboxamide synthase: AX24_06590.
9) 1-(5'-Phosphoribosyl)-5-amino-4-(N-succinocarboxamide)-imidazole <=> 1-(5'-Phosphoribosyl)-5-amino-4-imidazolecarboxamide. 1-(5'-Phosphoribosyl)-5-amino-4-(N-succinocarboxamide)-imidazole <=> Fumarate + 1-(5'-Phosphoribosyl)-5-amino-4-imidazolecarboxamide (R04559, EC 4.3.2.2). Catalysed by adenylosuccinate lyase: AX24_06595.
10) 1-(5'-Phosphoribosyl)-5-amino-4-imidazolecarboxamide <=> 1-(5'-Phosphoribosyl)-5-formamido-4-imidazolecarboxamide. 10-Formyltetrahydrofolate + 1-(5'-Phosphoribosyl)-5-amino-4-imidazolecarboxamide <=> Tetrahydrofolate + 1-(5'-Phosphoribosyl)-5-formamido-4-imidazolecarboxamide (R04560, EC 2.1.2.3). Catalysed by phosphoribosylaminoimidazolecarboxamide formyltransferase / IMP cyclohydrolase: purH (AX24_06555).
11) 1-(5'-Phosphoribosyl)-5-formamido-4-imidazolecarboxamide <=> IMP. IMP + H2O <=> 1-(5'-Phosphoribosyl)-5-formamido-4-imidazolecarboxamide (R01127, EC 3.5.4.10). Catalysed by phosphoribosylaminoimidazolecarboxamide formyltransferase / IMP cyclohydrolase: purH.

Glycolysis (Embden-Meyerhof pathway), glucose => pyruvate (module M00001, complete in this genome):
1) alpha-D-Glucose <=> alpha-D-Glucose 6-phosphate. ATP + alpha-D-Glucose <=> ADP + alpha-D-Glucose 6-phosphate (R01786, EC 2.7.1.2). Catalysed by glucokinase: AX24_04150.
2) alpha-D-Glucose 6-phosphate <=> D-Fructose 6-phosphate. Reaction R13199 (AX24_09730), as in step 9 of module M00004.
3) D-Fructose 6-phosphate <=> D-Fructose 1,6-bisphosphate. ATP + D-Fructose 6-phosphate <=> ADP + D-Fructose 1,6-bisphosphate (R00756, EC 2.7.1.11). Catalysed by 6-phosphofructokinase 1: AX24_05375.
4) D-Fructose 1,6-bisphosphate <=> Glycerone phosphate + D-Glyceraldehyde 3-phosphate (R01068, EC 4.1.2.13). Catalysed by fructose-bisphosphate aldolase, class II: AX24_08565, AX24_08570, AX24_14595.
5) Glycerone phosphate <=> D-Glyceraldehyde 3-phosphate. D-Glyceraldehyde 3-phosphate <=> Glycerone phosphate (R01015, EC 5.3.1.1). Catalysed by triosephosphate isomerase (TIM): tpiA (AX24_10205), AX24_14515.
6) D-Glyceraldehyde 3-phosphate <=> 3-Phospho-D-glyceroyl phosphate. D-Glyceraldehyde 3-phosphate + Orthophosphate + NAD+ <=> 3-Phospho-D-glyceroyl phosphate + NADH + H+ (R01061, EC 1.2.1.12). Catalysed by glyceraldehyde 3-phosphate dehydrogenase (phosphorylating): AX24_10215.
7) 3-Phospho-D-glyceroyl phosphate <=> 3-Phospho-D-glycerate. ATP + 3-Phospho-D-glycerate <=> ADP + 3-Phospho-D-glyceroyl phosphate (R01512, EC 2.7.2.3). Catalysed by phosphoglycerate kinase: AX24_10210.
8) 3-Phospho-D-glycerate <=> 2-Phospho-D-glycerate. 2-Phospho-D-glycerate <=> 3-Phospho-D-glycerate (R01518, EC 5.4.2.11, 5.4.2.12). Catalysed by 2,3-bisphosphoglycerate-dependent phosphoglycerate mutase: gpmA (AX24_08935); 2,3-bisphosphoglycerate-independent phosphoglycerate mutase: AX24_10200.
9) 2-Phospho-D-glycerate <=> Phosphoenolpyruvate. 2-Phospho-D-glycerate <=> Phosphoenolpyruvate + H2O (R00658, EC 4.2.1.11). Catalysed by enolase 1/2/3: eno (AX24_10195).
10) Phosphoenolpyruvate <=> Pyruvate. ATP + Pyruvate <=> ADP + Phosphoenolpyruvate (R00200, EC 2.7.1.40). Catalysed by pyruvate kinase: AX24_05370.

Lysine biosynthesis, acetyl-DAP pathway, aspartate => lysine (module M00525, complete in this genome):
1) L-Aspartate <=> 4-Phospho-L-aspartate. ATP + L-Aspartate <=> ADP + 4-Phospho-L-aspartate (R00480, EC 2.7.2.4). Catalysed by aspartate kinase: AX24_03560, AX24_04665, AX24_09765.
2) 4-Phospho-L-aspartate <=> L-Aspartate 4-semialdehyde. L-Aspartate 4-semialdehyde + Orthophosphate + NADP+ <=> 4-Phospho-L-aspartate + NADPH + H+ (R02291, EC 1.2.1.11). Catalysed by aspartate-semialdehyde dehydrogenase: AX24_04670.
3) L-Aspartate 4-semialdehyde <=> (2S,4S)-4-Hydroxy-2,3,4,5-tetrahydrodipicolinate. L-Aspartate 4-semialdehyde + Pyruvate <=> (2S,4S)-4-Hydroxy-2,3,4,5-tetrahydrodipicolinate + H2O (R10147, EC 4.3.3.7). Catalysed by 4-hydroxy-tetrahydrodipicolinate synthase: AX24_04660.
4) (2S,4S)-4-Hydroxy-2,3,4,5-tetrahydrodipicolinate <=> 2,3,4,5-Tetrahydrodipicolinate. 2,3,4,5-Tetrahydrodipicolinate + NAD+ + H2O <=> (2S,4S)-4-Hydroxy-2,3,4,5-tetrahydrodipicolinate + NADH + H+ (R04198, EC 1.17.1.8). Catalysed by 4-hydroxy-tetrahydrodipicolinate reductase: AX24_07310. Alternatively: 2,3,4,5-Tetrahydrodipicolinate + NADP+ + H2O <=> (2S,4S)-4-Hydroxy-2,3,4,5-tetrahydrodipicolinate + NADPH + H+ (R04199, EC 1.17.1.8). Catalysed by 4-hydroxy-tetrahydrodipicolinate reductase: AX24_07310.
5) 2,3,4,5-Tetrahydrodipicolinate <=> N-Acetyl-L-2-amino-6-oxopimelate. 2,3,4,5-Tetrahydrodipicolinate + Acetyl-CoA + H2O <=> N-Acetyl-L-2-amino-6-oxopimelate + CoA (R04364, EC 2.3.1.89). Catalysed by tetrahydrodipicolinate N-acetyltransferase: AX24_02445.
6) N-Acetyl-L-2-amino-6-oxopimelate <=> N6-Acetyl-LL-2,6-diaminoheptanedioate. N6-Acetyl-LL-2,6-diaminoheptanedioate + 2-Oxoglutarate <=> N-Acetyl-L-2-amino-6-oxopimelate + L-Glutamate (R04467, EC 2.6.1.-). Catalysed by aminotransferase: AX24_02420.
7) N6-Acetyl-LL-2,6-diaminoheptanedioate <=> LL-2,6-Diaminoheptanedioate. N6-Acetyl-LL-2,6-diaminoheptanedioate + H2O <=> Acetate + LL-2,6-Diaminoheptanedioate (R02733, EC 3.5.1.47). Catalysed by N-acetyldiaminopimelate deacetylase: AX24_02450.
8) LL-2,6-Diaminoheptanedioate <=> meso-2,6-Diaminoheptanedioate (R02735, EC 5.1.1.7). Catalysed by diaminopimelate epimerase: AX24_07865.
9) meso-2,6-Diaminoheptanedioate <=> L-Lysine. meso-2,6-Diaminoheptanedioate <=> L-Lysine + CO2 (R00451, EC 4.1.1.20). Catalysed by diaminopimelate decarboxylase: AX24_07545.

Methionine biosynthesis, aspartate => homoserine => methionine (module M00017, complete in this genome):
1) L-Aspartate <=> 4-Phospho-L-aspartate. Reaction R00480 (AX24_03560, AX24_04665, AX24_09765), as in step 1 of module M00525.
2) 4-Phospho-L-aspartate <=> L-Aspartate 4-semialdehyde. Reaction R02291 (AX24_04670), as in step 2 of module M00525.
3) L-Aspartate 4-semialdehyde <=> L-Homoserine. L-Homoserine + NAD+ <=> L-Aspartate 4-semialdehyde + NADH + H+ (R01773, EC 1.1.1.3). Catalysed by homoserine dehydrogenase: AX24_10690. Alternatively: L-Homoserine + NADP+ <=> L-Aspartate 4-semialdehyde + NADPH + H+ (R01775, EC 1.1.1.3). Catalysed by homoserine dehydrogenase: AX24_10690.
4) L-Homoserine <=> O-Succinyl-L-homoserine. Succinyl-CoA + L-Homoserine <=> CoA + O-Succinyl-L-homoserine (R01777, EC 2.3.1.46). Catalysed by homoserine O-acetyltransferase/O-succinyltransferase: AX24_00250.
5) O-Succinyl-L-homoserine <=> L-Cystathionine. O-Succinyl-L-homoserine + L-Cysteine <=> L-Cystathionine + Succinate (R03260, EC 2.5.1.48). Catalysed by cystathionine gamma-synthase: AX24_05970.
